Glyoxylate and dicarboxylate metabolism in Staphylococcus aureus M0953
Subsystem of AGORA2 Staphylococcus aureus M0953, a genome-scale metabolic model of Staphylococcus aureus M0953, version 2.01. It holds 7 reactions and 9 genes.

1. Formate Dehydrogenase (FDH), EC 1.2.1.2
   Formate + NAD+ → CO2 + NADH  (cytosol)
   Genes: U3U_RS13120 or U3U_RS15930 or U3U_RS12980

2. Glycoaldehyde:CO2 ligase (GCALDL), EC 4.1.1.40
   CO2 + glycolaldehyde → H+ + 3-hydroxypyruvate  (cytosol)

3. glu-L[c]:ferredoxin oxidoreductase (transaminating) (GLFRDO), EC 1.4.7.1
   Oxidized ferredoxin + 2 L-glutamate ⇌ 2-Oxoglutarate + Reduced ferredoxin + L-glutamine  (cytosol)
   Genes: U3U_RS13860

4. Glyoxylate Oxidase (GLXO1)
   glyoxylate + H2O + NAD+ → 2 H+ + NADH + oxalate(2-)  (cytosol)
   Genes: U3U_RS12205 or U3U_RS11315

5. Glycolate dehydrogenase (NAD) (GLYCLTDx), EC 1.1.1.26
   glyoxylate + H+ + NADH → glycolate + NAD+  (cytosol)
   Genes: (U3U_RS13095 or U3U_RS06205) and (U3U_RS06205 or U3U_RS13095)

6. Glycolate Dehydrogenase (NADP) (GLYCLTDy), EC 1.1.1.79
   glyoxylate + H+ + NADPH → glycolate + NADP+  (cytosol)
   Genes: (U3U_RS06205 or U3U_RS13095) and (U3U_RS13095 or U3U_RS06205)

7. Phosphoglycolate Phosphatase (PGLYCP), EC 3.1.3.18
   2-phosphonatoglycolate(3-) + H2O → glycolate + phosphate  (cytosol)
   Genes: U3U_RS13175

Genes: U3U_RS13120, U3U_RS15930, U3U_RS12980, U3U_RS13860, U3U_RS12205, U3U_RS11315, U3U_RS13095, U3U_RS06205, U3U_RS13175